Cardiolipin Biosynthesis CL(a-15:0/i-15:0/22:0/24:0) (SMP0563974)

Organism: Bos taurus
Category: Metabolite Pathway / Metabolic
Propagated by homology from SMP0400491

Summary:
Cardiolipin (CL) is an important component of the inner mitochondrial membrane where it constitutes about 20% of the total lipid composition. It is essential for the optimal function of numerous enzymes that are involved in mitochondrial energy metabolism (Wikipedia). Cardiolipin biosynthesis occurs mainly in the mitochondria, but there also exists an alternative synthesis route for CDP-diacylglycerol that takes place in the endoplasmic reticulum. This second route may supplement this pathway. All membrane-localized enzymes are coloured dark green in the image. First, dihydroxyacetone phosphate (or glycerone phosphate) from glycolysis is used by the cytosolic enzyme glycerol-3-phosphate dehydrogenase [NAD(+)] to synthesize sn-glycerol 3-phosphate. Second, the mitochondrial outer membrane enzyme glycerol-3-phosphate acyltransferase esterifies an acyl-group to the sn-1 position of sn-glycerol 3-phosphate to form 1-acyl-sn-glycerol 3-phosphate (lysophosphatidic acid or LPA). Third, the enzyme 1-acyl-sn-glycerol-3-phosphate acyltransferase converts LPA into phosphatidic acid (PA or 1,2-diacyl-sn-glycerol 3-phosphate) by esterifying an acyl-group to the sn-2 position of the glycerol backbone. PA is then transferred to the inner mitochondrial membrane to continue cardiolipin synthesis. Fourth, magnesium-dependent phosphatidate cytidylyltransferase catalyzes the conversion of PA into CDP-diacylglycerol. Fifth, CDP-diacylglycerol--glycerol-3-phosphate 3-phosphatidyltransferase synthesizes phosphatidylglycerophosphate (PGP). Sixth, phosphatidylglycerophosphatase and protein-tyrosine phosphatase dephosphorylates PGP to form phosphatidylglycerol (PG). Last, cardiolipin synthase catalyzes the synthesis of cardiolipin by transferring a phosphatidyl group from a second CDP-diacylglycerol to PG. It requires a divalent metal cation cofactor.

Reactions among these elements:
1. Dihydroxyacetone phosphate + NADH => Glycerol 3-phosphate + NAD; enzyme: Glycerol-3-phosphate dehydrogenase [NAD(+)], cytoplasmic (GPD1)

Proteins:
Glycerol-3-phosphate dehydrogenase [NAD(+)], cytoplasmic (GPD1, Q5EA88); Glycerol-3-phosphate dehydrogenase [NAD(+)], cytoplasmic (GPD1, Q2HJE6); Phosphatidate cytidylyltransferase 2 (CDS2, A0JNC1); CDP-diacylglycerol--glycerol-3-phosphate 3-phosphatidyltransferase, mitochondrial (PGS1, Q2KJ28); Glycerol-3-phosphate acyltransferase; 1-Acyl-sn-glycerol-3-phosphate acyltransferase epsilon; Phosphatidylglycerophosphatase and protein-tyrosine phosphatase 1; Cardiolipin synthase

Genes in the diagram:
GPAM, AGPAT4, PTPMT1, CRLS1

Metabolites:
Anteisopentadecanoyl-CoA; CDP-DG(22:0/24:0); CDP-DG(a-15:0/i-15:0); Coenzyme A; Cytidine monophosphate; Cytidine triphosphate; Dihydroxyacetone phosphate; Glycerol 3-phosphate; Hydrogen Ion; Isopentadecanoyl-CoA; NAD; NADH; PG(16:0/16:0); Phosphate; Pyrophosphate; Water

References:
PMID 16305752, PMID 16276094, PMID 19393038